B_hansenii (behzadk/ParaGEM): Oxidative Phosphorylation
Organism: an organism or community that the file does not name
3 reactions and 5 genes.
The model file names no subsystems; reactions are grouped by the subsystem or pathway that their identifiers have in BiGG, VMH, KEGG or MetaCyc, so a group may be only a fragment of its pathway.

reaction | equation | compartment | EC | gene rule | PMID
Calcium transport via ABC system | ATP [cytosol] + H2O [cytosol] + Calcium [extracellular space] -> ADP [cytosol] + Calcium [cytosol] + H+ [cytosol] + Phosphate [cytosol] | several | 3.6.3.8 | EEX21297_1 | -
Thioredoxin reductase (NADPH) | H+ + NADPH + Oxidized thioredoxin -> NADP+ + Reduced thioredoxin | cytosol | 1.8.1.9 | EEX21008_1 or EEX22759_1 or EEX23225_1 or (EEX23225_1 and EEX23226_1) | -
ATP synthase (four protons for one ATP) (periplasm) | ADP [cytosol] + Phosphate [cytosol] + 4 H+ [periplasm] -> ATP [cytosol] + 3 H+ [cytosol] + H2O [cytosol] | several | 3.6.3.14 | - | -